Pyrimidine metabolism in Lacticaseibacillus thailandensis DSM 22698 = JCM 13996
Subsystem of Lactobacillus thailandensis DSM 22698 = JCM 13996 (Tjmoutinho/Lactobacillus), a genome-scale metabolic model of Lacticaseibacillus thailandensis DSM 22698 = JCM 13996. It holds 40 reactions and 39 genes.
The model file names no subsystems; reactions are grouped by the subsystem or pathway that their identifiers have in BiGG, VMH, KEGG or MetaCyc, so a group may be only a fragment of its pathway.

- ATP + CMP + H+ ⇌ ADP + CDP in the cytosol. ATP:CMP phosphotransferase (EC 2.7.4.14, 2.7.4.25), encoded by 1423810_._4_._peg_._336.
- CDP + trdrd → H2O + dCDP + trdox in the cytosol. 2'-Deoxycytidine diphosphate:oxidized-thioredoxin 2'-oxidoreductase (EC 1.17.4.1), encoded by 1423810_._4_._peg_._662 and 1423810_._4_._peg_._664 and 1423810_._4_._peg_._665.
- ATP + dCDP ⇌ ADP + dCTP in the cytosol. ATP:dCDP phosphotransferase (EC 2.7.4.6), encoded by 1423810_._4_._peg_._1130.
- 2 H2O + dCTP ⇌ PPi + NH3 + H+ + dUMP in the cytosol. dCTP aminohydrolase (dUMP-forming) (EC 3.5.4.30), encoded by 1423810_._4_._peg_._435.
- ATP + Deoxyuridine ⇌ ADP + H+ + dUMP in the cytosol. ATP:deoxyuridine 5'-phosphotransferase (EC 2.7.1.21), encoded by 1423810_._4_._peg_._135.
- ATP + H+ + dUMP ⇌ ADP + dUDP in the cytosol. ATP:dUMP phosphotransferase (EC 2.7.4.4, 2.7.4.9), encoded by 1423810_._4_._peg_._556.
- ATP + dUDP ⇌ ADP + dUTP in the cytosol. ATP:dUDP phosphotransferase (EC 2.7.4.6), encoded by 1423810_._4_._peg_._1130.
- H2O + dUTP → PPi + 2 H+ + dUMP in the cytosol. dUTP nucleotidohydrolase (EC 3.6.1.19, 3.6.1.23), encoded by 1423810_._4_._peg_._1970 or 1423810_._4_._peg_._22.
- 5-10-Methylenetetrahydrofolate + dUMP → dTMP + Dihydrofolate in the cytosol. 5,10-Methylenetetrahydrofolate:dUMP C-methyltransferase (EC 2.1.1.45), encoded by 1423810_._4_._peg_._911.
- ATP + Thymidine ⇌ ADP + H+ + dTMP in the cytosol. ATP:thymidine 5'-phosphotransferase (EC 2.7.1.21), encoded by 1423810_._4_._peg_._135.
- ATP + H+ + dTMP ⇌ ADP + dTDP in the cytosol. ATP:dTMP phosphotransferase (EC 2.7.4.12, 2.7.4.13, 2.7.4.9), encoded by 1423810_._4_._peg_._1702.
- ATP + dTDP ⇌ ADP + TTP in the cytosol. ATP:dTDP phosphotransferase (EC 2.7.4.6), encoded by 1423810_._4_._peg_._1130.
- ATP + H+ + dCMP ⇌ ADP + dCDP in the cytosol. ATP:dCMP phosphotransferase (EC 2.7.4.14, 2.7.4.25), encoded by 1423810_._4_._peg_._336.
- NADPH + H+ + trdox ⇌ NADP + trdrd in the cytosol. NADPH:oxidized-thioredoxin oxidoreductase (EC 1.6.4.5, 1.8.1.9), encoded by 1423810_._4_._peg_._40 or 1423810_._4_._peg_._730.
- CTP + trdrd → H2O + dCTP + trdox in the cytosol. 2'-Deoxyuridine 5'-triphosphate:oxydized-thioredoxin 2'-oxidoreductase (EC 1.17.4.2), encoded by 1423810_._4_._peg_._1601.
- UTP + trdrd → H2O + dUTP + trdox in the cytosol. 2'-Deoxyuridine 5'-triphosphate:oxydized-thioredoxin 2'-oxidoreductase (EC 1.17.4.2), encoded by 1423810_._4_._peg_._1601.
- UDP + trdrd → H2O + dUDP + trdox in the cytosol. 2'-Deoxyuridine 5'-diphosphate:oxidized-thioredoxin 2'-oxidoreductase (EC 1.17.4.1), encoded by 1423810_._4_._peg_._662 and 1423810_._4_._peg_._664 and 1423810_._4_._peg_._665.
- ATP + CDP ⇌ ADP + CTP in the cytosol. ATP:CDP phosphotransferase (EC 2.7.4.6), encoded by 1423810_._4_._peg_._1130.
- ATP + NH3 + UTP ⇌ ADP + Phosphate + CTP + 2 H+ in the cytosol. UTP:ammonia ligase(ADP-forming) (EC 6.3.4.2), encoded by 1423810_._4_._peg_._882 or 1423810_._4_._peg_._1749.
- H2O + H+ + dCMP → NH3 + dUMP in the cytosol. dCMP aminohydrolase (EC 3.5.4.12), encoded by 1423810_._4_._peg_._1735.
- H2O + S-Dihydroorotate ⇌ H+ + N-Carbamoyl-L-aspartate in the cytosol. (S)-Dihydroorotate amidohydrolase (EC 3.5.2.3), encoded by 1423810_._4_._peg_._480.
- ITP + Cytidine ⇌ CMP + H+ + IDP in the cytosol. ITP:cytidine 5'-phosphotransferase (EC 2.7.1.48), encoded by 1423810_._4_._peg_._336.
- ITP + Uridine ⇌ H+ + IDP + UMP in the cytosol. ITP:uridine 5'-phosphotransferase (EC 2.7.1.48), encoded by 1423810_._4_._peg_._589.
- GTP + Uridine ⇌ GDP + H+ + UMP in the cytosol. GTP:uridine 5'-phosphotransferase (EC 2.7.1.48), encoded by 1423810_._4_._peg_._589.
- ATP + H+ + UMP ⇌ ADP + UDP in the cytosol. ATP:UMP phosphotransferase (EC 2.7.4.14, 2.7.4.22, 2.7.4.4), encoded by 1423810_._4_._peg_._1522 or 1423810_._4_._peg_._556.
- ATP + Uridine ⇌ ADP + H+ + UMP in the cytosol. ATP:uridine 5'-phosphotransferase (EC 2.7.1.48), encoded by 1423810_._4_._peg_._589.
- GTP + Cytidine ⇌ GDP + CMP + H+ in the cytosol. GTP:cytidine 5'-phosphotransferase (EC 2.7.1.-, 2.7.1.48), encoded by 1423810_._4_._peg_._589.
- Uracil + ribose-5-phosphate → H2O + Pseudouridine 5'-phosphate in the cytosol. uracil hydro-lyase (adding D-ribose 5-phosphate;pseudouridine-5'-phosphate-forming) (EC 3.2.-.-, 4.2.1.70), encoded by (1423810_._4_._peg_._248 or 1423810_._4_._peg_._384) and 1423810_._4_._peg_._331.
- Uracil + PRPP → PPi + H+ + UMP in the cytosol. UMP:diphosphate phospho-alpha-D-ribosyltransferase (EC 2.4.2.9), encoded by (1423810_._4_._peg_._383 or 1423810_._4_._peg_._482) and 1423810_._4_._peg_._139.
- H2O + 2 ATP + L-Glutamine + H2CO3 → 2 ADP + Phosphate + L-Glutamate + 2 H+ + Carbamoylphosphate in the cytosol. hydrogen-carbonate:L-glutamine amido-ligase (ADP-forming, carbamate-phosphorylating) (EC 6.3.5.5), encoded by (1423810_._4_._peg_._1746 or 1423810_._4_._peg_._380 or 1423810_._4_._peg_._478) and (1423810_._4_._peg_._1747 or 1423810_._4_._peg_._381 or 1423810_._4_._peg_._479).
- L-Aspartate + Carbamoylphosphate → Phosphate + H+ + N-Carbamoyl-L-aspartate in the cytosol. Carbamoyl-phosphate:L-aspartate carbamoyltransferase (EC 2.1.3.2), encoded by 1423810_._4_._peg_._481.
- ATP + Cytidine ⇌ ADP + CMP + H+ in the cytosol. ATP:cytidine 5'-phosphotransferase (EC 2.7.1.-, 2.7.1.213, 2.7.1.48), encoded by 1423810_._4_._peg_._589.
- H2O + H+ + Deoxycytidine → NH3 + Deoxyuridine in the cytosol. Deoxycytidine aminohydrolase (EC 3.5.4.14, 3.5.4.5), encoded by 1423810_._4_._peg_._435 or 1423810_._4_._peg_._1736.
- O2 + S-Dihydroorotate → H2O2 + Orotate in the cytosol. (S)-dihydroorotate:fumarate oxidoreductase (EC 1.3.3.1, 1.3.98.1), encoded by 1423810_._4_._peg_._763.
- PRPP + Orotate → PPi + H+ + Orotidylic acid in the cytosol. Orotidine-5'-phosphate:diphosphate phospho-alpha-D-ribosyl-transferase (EC 2.4.2.10), encoded by 1423810_._4_._peg_._767 or 1423810_._4_._peg_._675.
- H+ + Orotidylic acid → CO2 + UMP in the cytosol. orotidine-5'-phosphate carboxy-lyase (UMP-forming) (EC 4.1.1.23), encoded by 1423810_._4_._peg_._766.
- H2O + H+ + Cytidine → NH3 + Uridine in the cytosol. Cytidine aminohydrolase (EC 3.5.4.5), encoded by 1423810_._4_._peg_._435 or 1423810_._4_._peg_._1736.
- ATP + UDP ⇌ ADP + UTP in the cytosol. ATP:UDP phosphotransferase (EC 2.7.4.6), encoded by 1423810_._4_._peg_._1130.
- H2O + ATP + L-Glutamine + UTP → ADP + Phosphate + L-Glutamate + CTP + 2 H+ in the cytosol. UTP:L-glutamine amido-ligase (ADP-forming) (EC 6.3.4.2), encoded by 1423810_._4_._peg_._882 or 1423810_._4_._peg_._1749.
- UTP + Cytidine ⇌ UDP + CMP + H+ in the cytosol. UTP:cytidine 5'-phosphotransferase (EC 2.7.1.48), encoded by 1423810_._4_._peg_._589.

Genes: 1423810_._4_._peg_._336, 1423810_._4_._peg_._1130, 1423810_._4_._peg_._1601, 1423810_._4_._peg_._766, 1423810_._4_._peg_._1735, 1423810_._4_._peg_._767, 1423810_._4_._peg_._675, 1423810_._4_._peg_._480, 1423810_._4_._peg_._589, 1423810_._4_._peg_._135, 1423810_._4_._peg_._248, 1423810_._4_._peg_._384, 1423810_._4_._peg_._331, 1423810_._4_._peg_._383, 1423810_._4_._peg_._482, 1423810_._4_._peg_._139, 1423810_._4_._peg_._882, 1423810_._4_._peg_._1749, 1423810_._4_._peg_._481, 1423810_._4_._peg_._1746, 1423810_._4_._peg_._380, 1423810_._4_._peg_._478, 1423810_._4_._peg_._1747, 1423810_._4_._peg_._381, 1423810_._4_._peg_._479, 1423810_._4_._peg_._435, 1423810_._4_._peg_._556, 1423810_._4_._peg_._1736, 1423810_._4_._peg_._763, 1423810_._4_._peg_._662, 1423810_._4_._peg_._664, 1423810_._4_._peg_._665, 1423810_._4_._peg_._1522, 1423810_._4_._peg_._1970, 1423810_._4_._peg_._22, 1423810_._4_._peg_._1702, 1423810_._4_._peg_._40, 1423810_._4_._peg_._730, 1423810_._4_._peg_._911